Aromatic Compound degradation in Borreliella bissettii DN127
Subsystem of EMBL GEMs Borreliella bissettii DN127, a genome-scale metabolic model of Borreliella bissettii DN127. It holds 3 reactions.
The model file names no subsystems; reactions are grouped by the subsystem or pathway that their identifiers have in BiGG, VMH, KEGG or MetaCyc, so a group may be only a fragment of its pathway.

1. Benzoate CoA ligase, EC 6.2.1.25
   ATP + CoA + 4 H+ + Benzoate => AMP + Diphosphate + Benzoyl-CoA  (cytosol)

2. Benzoylsuccinyl-CoA thiolase
   CoA + 4 H+ + O-Succinylbenzoyl-CoA <=> Succinyl-CoA + Benzoyl-CoA  (cytosol)

3. P-cresol methylhydroxylase / 4-hydroxybenzyl alcohol dehydrogenase(membrane bound, enzyme)
   Menaquinone 8 [cytosol] + 4-Hydroxy-benzyl alcohol [periplasm] => Menaquinol 8 [cytosol] + 4-Hydroxybenzaldehyde [periplasm]